One subsystem of 548.605 (emmamglass/ProbioticsAndWomensHealth), a genome-scale metabolic model of Klebsiella aerogenes: 4 reactions and 6 genes.
The model file names no subsystems; reactions are grouped by the subsystem or pathway that their identifiers have in BiGG, VMH, KEGG or MetaCyc, so a group may be only a fragment of its pathway.
Identifiers like eae:EAE_11265 are KEGG genes, often of other species, which seem to stand in for this genome's matching genes.

1. UDP-N-acetylmuramate:L-alanine ligase (ADP-forming), EC 6.3.2.8
   L-Alanine + UDP-MurNAc + ATP -> ADP + Phosphate + UDP-N-acetylmuramoyl-L-alanine + H+  (cytosol)
   Genes: eae:EAE_11265 or atm:ANT_23400

2. UDP-N-acetylmuramoyl-L-alanine:D-glutamate ligase(ADP-forming), EC 6.3.2.9
   UDP-N-acetylmuramoyl-L-alanine + ATP + D-Glutamate -> UDP-N-acetylmuramoyl-L-alanyl-D-glutamate + ADP + Phosphate + H+  (cytosol)
   Genes: eae:EAE_11250

3. D-Glutamine amidohydrolase, EC 3.5.1.2, 3.5.1.35, 3.5.1.38
   D-Glutamine + H2O -> D-Glutamate + NH3  (cytosol)
   Genes: eae:EAE_18625 or hht:F506_08165

4. Glutamate Racemase, EC 5.1.1.3
   L-Glutamate <-> D-Glutamate  (cytosol)
   Genes: ear:CCG32465

Subsystem: D-Glutamine and D-glutamate metabolism